One subsystem of bin_207 (David-Lee86/min-com-choc), a genome-scale metabolic model of an organism or community that the file does not name: 7 reactions and 5 genes.

1. RXN-15122
   L-threonine -> (2Z)-2-aminobut-2-enoate + H2O + H+  (cytosol)

2. RXN-15121
   (2Z)-2-aminobut-2-enoate -> 2-iminobutanoate  (cytosol)

3. RXN-15123
   2-iminobutanoate + H2O + H+ -> 2-oxobutanoate + ammonium  (cytosol)

4. 2-aceto-2-hydroxy-butyrate synthase
   H+ + pyruvate + 2-oxobutanoate -> (S)-2-aceto-2-hydroxybutanoate + CO2  (cytosol)
   Genes: (bin_207_contig5_385030_385728_+) or (bin_207_contig5_383237_385030_+)

5. ketol-acid reductoisomerase (2-Acetolactate)
   H+ + (S)-2-aceto-2-hydroxybutanoate + NADPH -> (R)-2,3-dihydroxy-3-methylpentanoate + NADP+  (cytosol)
   Genes: bin_207_contig5_385556_386575_+

6. 2,3-Dihydroxy-3-methylvalerate dehydratase
   (R)-2,3-dihydroxy-3-methylpentanoate -> (3S)-3-methyl-2-oxopentanoate + H2O  (cytosol)
   Genes: bin_207_contig10_236410_238266_+

7. L-Isoleucine:2-oxoglutarate aminotransferase
   L-glutamate + (3S)-3-methyl-2-oxopentanoate -> L-isoleucine + 2-oxoglutarate  (cytosol)
   Genes: bin_207_contig9_106722_107801_-

Genes: bin_207_contig5_385556_386575_+, bin_207_contig5_385030_385728_+, bin_207_contig5_383237_385030_+, bin_207_contig9_106722_107801_-, bin_207_contig10_236410_238266_+

Subsystem: L-isoleucine biosynthesis I (from threonine)